Valine, leucine and isoleucine degradation - Wolbachia endosymbiont of Drosophila mauritiana
KEGG pathway wdm00280
Organism: Wolbachia endosymbiont of Drosophila mauritiana (Prokaryotes > Bacteria > Alphaproteobacteria > Wolbachia)
The steps and any description are KEGG's general ones. This genome's genes are matched to them by orthology.
Class: Metabolism > Amino acid metabolism

Reactions:
Enzyme N6-(dihydrolipoyl)lysine => Enzyme N6-(lipoyl)lysine. Enzyme N6-(dihydrolipoyl)lysine + NAD+ <=> Enzyme N6-(lipoyl)lysine + NADH + H+ (R07618, EC 1.8.1.4). Catalysed by dihydrolipoyl dehydrogenase: lpdA (EJB00_03685), lpdA (EJB00_00655).
Propanoyl-CoA => (S)-Methylmalonyl-CoA. ATP + Propanoyl-CoA + HCO3- <=> ADP + Orthophosphate + (S)-Methylmalonyl-CoA (R01859, EC 6.4.1.3). Catalysed by propionyl-CoA carboxylase alpha subunit: EJB00_05200; propionyl-CoA carboxylase beta subunit: EJB00_00685.
